One subsystem of Generated by homology with MetaCyc database (JunGeng/Microbiota-D3), a genome-scale metabolic model of Parasutterella excrementihominis YIT 11859: 3 reactions and 3 genes.

- alpha-D-glucopyranose 1-phosphate + H+ + dTTP → dTDP-alpha-D-glucose + diphosphate in the system. glucose-1-phosphate thymidylyltransferase;dTDP-glucose pyrophosphorylase (EC 2.7.7.24), encoded by rfbA.
- dTDP-alpha-D-glucose → dTDP-4-dehydro-6-deoxy-alpha-D-glucopyranose + H2O in the system. dTDP-glucose 4,6-dehydratase;dTDP-D-glucose 4,6-dehydratase;dTDP-glucose-4,6-dehydratase (EC 4.2.1.46), encoded by WP_008811142.1.
- dTDP-alpha-D-fucopyranose ⇌ dTDP-D-beta-fucofuranose in the system. dTDP-fucopyranose mutase (EC 5.4.99.59), encoded by glf. PMID 19019146.

Subsystem: dTDP-D-beta-fucofuranose biosynthesis